Xylene degradation in Bacteroides dorei CL02T12C06
Subsystem of AGORA2 Bacteroides dorei CL02T12C06, a genome-scale metabolic model of Bacteroides dorei CL02T12C06, version 2.01. It holds 3 reactions and 2 genes.

1. 2-Hydroxy-3-carboxy-6-oxo-7-methylocta-2,4-dienoate carboxy-lyase (HCMODCL)
   2-Hydroxy-3-carboxy-6-oxo-7-methylocta-2,4-dienoate + proton ⇌ 2-Hydroxy-6-oxo-7-methylocta-2,4-dienoate + Carbon dioxide  (cytosol)
   Genes: GKD17_RS04620 [WP_007837060.1]

2. 2-Hydroxy-6-oxo-7-methylocta-2,4-dienoate acylhydrolase (HMODAH)
   2-Hydroxy-6-oxo-7-methylocta-2,4-dienoate + Water ⇌ proton + Isobutyrate, 2-Methylpropanoate + 2-Oxopent-4-enoate  (cytosol)
   Genes: HMPREF1064_RS07375

3. 2-hydroxymuconic semi-aldehyde (m-xylene) (HMSALD)
   Acetate + proton + 2-Oxopent-4-enoate ⇌ 2-Hydroxy-6-oxo-hept-2,4-dienoate + Water  (cytosol)
   Genes: HMPREF1064_RS07375

Genes: GKD17_RS04620, HMPREF1064_RS07375